formaldehyde assimilation I (serine pathway) in Stanieria cyanosphaera
Subsystem of Stanieria-Cyanosphaera (paromita98/RECONSTRUCTION-OF-GENOME-SCALE-METABOLIC-MODEL), a genome-scale metabolic model of Stanieria cyanosphaera. It holds 10 reactions and 5 genes.

1. D-Glycerate:NAD+ 2-oxidoreductase, EC 1.1.1.81
   NAD + Glycerate <-> H+ + NADH + Hydroxypyruvate  (cytosol)
   Genes: NC_019748_1_2529910_2528933

2. D-Glycerate:NADP+ 2-oxidoreductase, EC 1.1.1.81
   NADP + Glycerate <-> H+ + NADPH + Hydroxypyruvate  (cytosol)
   Genes: NC_019748_1_2529910_2528933

3. 2,3-bisphospho-D-glycerate 2-phosphohydrolase, EC 5.4.2.11, 3.1.3.13
   H2O + DPG -> Phosphate + 2 H+ + 3-Phosphoglycerate  (cytosol)

4. 2-Phospho-D-glycerate 2,3-phosphomutase, EC 5.4.2.12
   2-Phospho-D-glycerate <-> 3-Phosphoglycerate  (cytosol)
   Genes: NC_019748_1_3184955_3186481

5. 3-Phospho-D-erythronate hydro-lyase, EC 4.2.1.11
   3-Phospho-D-erythronate <-> H2O + Phosphoenol-4-deoxy-3-tetrulosonate  (cytosol)
   Genes: NC_019748_1_716775_718037

6. ATP:(R)-glycerate 2-phosphotransferase, EC 2.7.1.165
   ATP + Glycerate -> H+ + ADP + 2-Phospho-D-glycerate  (cytosol)

7. 2-phospho-D-glycerate hydro-lyase (phosphoenolpyruvate-forming), EC 4.2.1.11
   2-Phospho-D-glycerate <-> H2O + Phosphoenolpyruvate  (cytosol)
   Genes: NC_019748_1_716775_718037

8. phosphate:oxaloacetate carboxy-lyase (adding phosphate;phosphoenolpyruvate-forming), EC 4.1.1.31
   H2O + CO2 + Phosphoenolpyruvate -> Phosphate + H+ + Oxaloacetate  (cytosol)
   Genes: NC_019748_1_4270648_4273689

9. 5,10-Methylenetetrahydrofolate:glycine hydroxymethyltransferase, EC 2.1.2.1
   H2O + Glycine + 5-10-Methylenetetrahydrofolate <-> L-Serine + Tetrahydrofolate  (cytosol)
   Genes: NC_019748_1_4062012_4060738

10. 5,10-methylenetetrahydromethanopterin:glycine hydroxymethyltransferase, EC 2.1.2.1
   L-Serine + H4MPT -> H2O + Glycine + 5,10-Methylenetetrahydromethanopterin  (cytosol)
   Genes: NC_019748_1_4062012_4060738 Closed in the default model.

Genes: NC_019748_1_4270648_4273689, NC_019748_1_716775_718037, NC_019748_1_4062012_4060738, NC_019748_1_2529910_2528933, NC_019748_1_3184955_3186481